Organism: Bos taurus
Category: Metabolite Pathway / Metabolic
Propagated by homology from SMP0017273

Summary:
A triglyceride (TG, triacylglycerol, TAG, or triacylglyceride) is an ester derived from glycerol and three fatty acids. Triglycerides are the main constituents of body fat in humans and other animals, as well as vegetable fat. They are also present in the blood to enable the bidirectional transference of adipose fat and blood glucose from the liver, and are a major component of human skin oils. (Wikipedia) De novo biosynthesis of triglycerides is also known as the phosphatidic acid pathway, and it is mainly associated with the liver and adipose tissue. All membrane-localized enzymes are coloured dark green in the image. First, dihydroxyacetone phosphate (or glycerone phosphate) from glycolysis is used by the cytosolic enzyme glycerol-3-phosphate dehydrogenase [NAD(+)] to synthesize sn-glycerol 3-phosphate. Second, the mitochondrial outer membrane enzyme glycerol-3-phosphate acyltransferase esterifies an acyl-group to the sn-1 position of sn-glycerol 3-phosphate to form 1-acyl-sn-glycerol 3-phosphate (lysophosphatidic acid or LPA). The next three steps are localized to the endoplasmic reticulum membrane. The enzyme 1-acyl-sn-glycerol-3-phosphate acyltransferase converts LPA into phosphatidic acid (1,2-diacyl-sn-glycerol 3-phosphate) by esterifying an acyl-group to the sn-2 position of the glycerol backbone. Next, magnesium-dependent phosphatidate phosphatase catalyzes the conversion of phosphatidic acid into diacylglycerol. Last, the enzyme diacylglycerol O-acyltransferase synthesizes triacylglycerol from diacylglycerol and a fatty acyl-CoA.

Reactions among these elements:
1. Dihydroxyacetone phosphate + NADH => Glycerol 3-phosphate + NAD; catalyst: Glycerol-3-phosphate dehydrogenase [NAD(+)], cytoplasmic (GPD1)
2. Pentadecanoyl-CoA + Glycerol 3-phosphate => Coenzyme A + LysoPA(15:0/0:0); catalyst: Glycerol-3-phosphate acyltransferase (GNPAT), glycerol-3-phosphate acyltransferase
3. LysoPA(15:0/0:0) + Erucoyl-CoA => Coenzyme A + PA(15:0/22:1(13Z)); catalyst: 1-Acyl-sn-glycerol-3-phosphate acyltransferase (AGPAT1)
4. PA(15:0/22:1(13Z)) + Water => DG(15:0/22:1(13Z)/0:0) + Phosphate; catalyst: Phosphatidate phosphatase
5. DG(15:0/22:1(13Z)/0:0) + Stearidonoyl-CoA => TG(15:0/22:1(13Z)/18:4(6Z,9Z,12Z,15Z)) + Coenzyme A; catalyst: Diacylglycerol O-acyltransferase

Proteins:
Glycerol-3-phosphate dehydrogenase [NAD(+)], cytoplasmic (GPD1, Q5EA88)

Metabolites:
Coenzyme A; DG(15:0/22:1(13Z)/0:0); Dihydroxyacetone phosphate; Erucoyl-CoA; Glycerol 3-phosphate; Hydrogen Ion; LysoPA(15:0/0:0); NAD; NADH; PA(15:0/22:1(13Z)); Pentadecanoyl-CoA; Phosphate; Stearidonoyl-CoA; TG(15:0/22:1(13Z)/18:4(6Z,9Z,12Z,15Z)); Water

References:
PMID 16305752, PMID 16276094, PMID 11860120, PMID 19393038, PMID 11827942, PMID 12077321

Pathway: De Novo Triacylglycerol Biosynthesis TG(15:0/22:1(13Z)/18:4(6Z,9Z,12Z,15Z)) (SMP0151580)